The Consensus Genome-Scale Metabolic Model of Yeast (hongzhonglu/digital_cell_course): Amino sugar and nucleotide sugar metabolism
Organism: Saccharomyces cerevisiae S288C
6 reactions and 7 genes.

- UDP-N-acetyl-alpha-D-glucosamine -> chitin + H+ + UDP in the cytoplasm. chitin synthase (EC 2.4.1.16), encoded by CHS3 [YBR023C] or CHS2 [YBR038W] or CHS1 [YNL192W]. PMID 16408321.
- N-acetyl-D-glucosamine 6-phosphate <-> N-acetyl-alpha-D-glucosamine 1-phosphate in the cytoplasm. phosphoacetylglucosamine mutase (EC 5.4.2.3), encoded by PCM1 [YEL058W]. PMID 8174553.
- alpha-D-glucosamine 1-phosphate <-> alpha-D-glucosamine 6-phosphate in the cytoplasm. phosphoglucosamine mutase (EC 5.4.2.3), encoded by PCM1 [YEL058W]. PMID 8174553.
- alpha-D-glucosamine 6-phosphate + H2O -> ammonium + D-fructose 6-phosphate in the cytoplasm. glucosamine-6-phosphate deaminase, no gene assigned. PMID 369615.
- NADH + 2 Ferricytochrome b5 <-> H+ + NAD + 2 Ferrocytochrome b5 in the endoplasmic reticulum membrane. NADH:ferricytochrome-b5 oxidoreductase (EC 1.6.2.2), encoded by CBR1 [YIL043C] or PGA3 [YML125C]. added after new annotation (PR #142)
- NADH + 2 Ferricytochrome b5 <-> H+ + NAD + 2 Ferrocytochrome b5 in the mitochondrion. NADH-cytochrome b5 reductase 1 (EC 1.6.2.2) (Microsomal cytochrome b reductase) (P35), encoded by CBR1 [YIL043C] or MCR1 [YKL150W] or PGA3 [YML125C]. added after new annotation (PR #142)

Genes: CHS3, CHS2, CHS1, PCM1, CBR1, PGA3, MCR1